Transport in Escherichia coli (genome 562.30433)
Subsystem of BiGGr 562_30433, a genome-scale metabolic model of Escherichia coli (genome 562.30433). It holds 132 reactions and 100 genes.
The model file names no subsystems; reactions are grouped by the subsystem or pathway that their identifiers have in BiGG, VMH, KEGG or MetaCyc, so a group may be only a fragment of its pathway.

1. N-acetylmuramate transport via diffusion (extracellular to periplasm)
   N-Acetylmuramate [extracellular space] -> N-Acetylmuramate [periplasm]
   Genes: MEKAAHDD_00303 or MEKAAHDD_00980 or MEKAAHDD_01917 or MEKAAHDD_02751

2. N-acetylmuramate transport via PEP:Pyr PTS (periplasm)
   N-Acetylmuramate [periplasm] + phosphonatoenolpyruvate [cytosol] -> N-acetyl-beta-muramate 6-phosphate [cytosol] + pyruvate [cytosol]
   Genes: MEKAAHDD_02950 and MEKAAHDD_02949 and MEKAAHDD_02948 and MEKAAHDD_02961

3. Nitrate reductase (Ubiquinol-8)
   nitrate [periplasm] + ubiquinol-8 [cytosol] -> water [periplasm] + nitrite [periplasm] + ubiquinone-8 [cytosol]
   Genes: MEKAAHDD_02740 and MEKAAHDD_02737 and MEKAAHDD_02739 and MEKAAHDD_02741 and MEKAAHDD_02738

4. Nitrite Reductase (Menaquinole-8, periplasm)
   2 hydron [periplasm] + 3 menaquinol-8 [cytosol] + nitrite [periplasm] -> 2 water [periplasm] + 3 menaquinone-8 [cytosol] + ammonium [periplasm]
   Genes: MEKAAHDD_04839 and MEKAAHDD_04840 and MEKAAHDD_04841 and MEKAAHDD_04842

5. DsbA protein reoxidation reaction (anaerobic)
   Periplasmic protein disulfide isomerase I (reduced) [periplasm] + menaquinone-8 [cytosol] -> Periplasmic protein disulfide isomerase I (oxidized) [periplasm] + menaquinol-8 [cytosol]
   Genes: MEKAAHDD_01401 and MEKAAHDD_04560

6. Nitrate reductase (Menaquinol-8) (periplasm)
   2 hydron [cytosol] + menaquinol-8 [cytosol] + nitrate [cytosol] -> water [cytosol] + 2 hydron [periplasm] + menaquinone-8 [cytosol] + nitrite [cytosol]
   Genes: (MEKAAHDD_01828 and MEKAAHDD_01827 and MEKAAHDD_01829 and MEKAAHDD_01830) or (MEKAAHDD_01443 and MEKAAHDD_01446 and MEKAAHDD_01445 and MEKAAHDD_01444)

7. thymidine transport in via proton symport (periplasm)
   hydron [periplasm] + thymidine [periplasm] <-> hydron [cytosol] + thymidine [cytosol]
   Genes: MEKAAHDD_02938

8. adenosine transport in via proton symport (periplasm)
   adenosine [periplasm] + hydron [periplasm] <-> adenosine [cytosol] + hydron [cytosol]
   Genes: MEKAAHDD_02938

9. cytidine transport in via proton symport (periplasm)
   cytidine [periplasm] + hydron [periplasm] <-> cytidine [cytosol] + hydron [cytosol]
   Genes: MEKAAHDD_02938

10. Nitrate reductase (Ubiquinol-8) (periplasm)
   2 hydron [cytosol] + nitrate [cytosol] + ubiquinol-8 [cytosol] -> water [cytosol] + 2 hydron [periplasm] + nitrite [cytosol] + ubiquinone-8 [cytosol]
   Genes: (MEKAAHDD_01828 and MEKAAHDD_01827 and MEKAAHDD_01829 and MEKAAHDD_01830) or (MEKAAHDD_01443 and MEKAAHDD_01446 and MEKAAHDD_01445 and MEKAAHDD_01444)

11. Coprogen transport via ton system (extracellular)
   Coprogen [extracellular space] + hydron [periplasm] -> Coprogen [periplasm] + hydron [cytosol]
   Genes: MEKAAHDD_01270 and MEKAAHDD_01701 and MEKAAHDD_03687 and MEKAAHDD_03688

12. Coprogen transport via ABC system (periplasm)
   ATP(4-) [cytosol] + Coprogen [periplasm] + water [cytosol] -> ADP(3-) [cytosol] + Coprogen [cytosol] + hydron [cytosol] + hydrogenphosphate [cytosol]
   Genes: MEKAAHDD_00147 and MEKAAHDD_00149 and MEKAAHDD_00148

13. Fe-enterobactin transport via ton system (extracellular)
   Fe-enterobactin [extracellular space] + hydron [periplasm] -> Fe-enterobactin [periplasm] + hydron [cytosol]
   Genes: MEKAAHDD_00609 and MEKAAHDD_01701 and MEKAAHDD_03687 and MEKAAHDD_03688

14. Fe-enterobactin transport via ABC system (periplasm)
   ATP(4-) [cytosol] + Fe-enterobactin [periplasm] + water [cytosol] -> ADP(3-) [cytosol] + Fe-enterobactin [cytosol] + hydron [cytosol] + hydrogenphosphate [cytosol]
   Genes: MEKAAHDD_00615 and MEKAAHDD_00618 and MEKAAHDD_00616 and MEKAAHDD_00614

15. Ferroxamine (minus Fe3) secretion (to extracellular)
   Ferroxamine minus Fe(3) [periplasm] + hydron [periplasm] -> Ferroxamine minus Fe(3) [extracellular space] + hydron [cytosol]

16. Fe(III)hydroxamate unloaded secretion (extracellular)
   Fe(III)hydoxamate, unloaded [periplasm] + hydron [periplasm] -> Fe(III)hydoxamate, unloaded [extracellular space] + hydron [cytosol]

17. Ferroxamine (minus Fe3) secretion (to periplasm)
   Ferroxamine minus Fe(3) [cytosol] + hydron [periplasm] -> Ferroxamine minus Fe(3) [periplasm] + hydron [cytosol]

18. Ferrichrome (minus Fe) secretion (to periplasm)
   Ferrichrome minus Fe(III) [cytosol] + hydron [periplasm] -> Ferrichrome minus Fe(III) [periplasm] + hydron [cytosol]

19. Ferrichrome (minus Fe) secretion (to extracellular)
   Ferrichrome minus Fe(III) [periplasm] + hydron [periplasm] -> Ferrichrome minus Fe(III) [extracellular space] + hydron [cytosol]

20. Nitrite Reductase (Ubiquinole-8, periplasm)
   2 hydron [periplasm] + nitrite [periplasm] + 3 ubiquinol-8 [cytosol] -> 2 water [periplasm] + ammonium [periplasm] + 3 ubiquinone-8 [cytosol]
   Genes: MEKAAHDD_04839 and MEKAAHDD_04840 and MEKAAHDD_04841 and MEKAAHDD_04842

21. GlcNAc-anhMurNAc tripeptide transport in via proton symport (periplasm)
   N-Acetyl-D-glucosamine(anhydrous)N-Acetylmuramyl-tripeptide [periplasm] + hydron [periplasm] -> N-Acetyl-D-glucosamine(anhydrous)N-Acetylmuramyl-tripeptide [cytosol] + hydron [cytosol]
   Genes: MEKAAHDD_00462

22. GlcNAc-anhMurNAc tetrapeptide transport in via proton symport (periplasm)
   N-Acetyl-D-glucosamine(anhydrous)N-Acetylmuramyl-tetrapeptide [periplasm] + hydron [periplasm] -> N-Acetyl-D-glucosamine(anhydrous)N-Acetylmuramyl-tetrapeptide [cytosol] + hydron [cytosol]
   Genes: MEKAAHDD_00462

23. GlcNAc-anhMurNAc transport in via proton symport (periplasm)
   N-Acetyl-D-glucosamine(anhydrous)N-Acetylmuramic acid [periplasm] + hydron [periplasm] -> N-Acetyl-D-glucosamine(anhydrous)N-Acetylmuramic acid [cytosol] + hydron [cytosol]
   Genes: MEKAAHDD_00462

24. Coprogen unloaded secretion
   Coprogen unloaded (no Fe(III)) [cytosol] + hydron [periplasm] -> Coprogen unloaded (no Fe(III)) [periplasm] + hydron [cytosol]

25. Coprogen unloaded secretion (extracellular)
   Coprogen unloaded (no Fe(III)) [periplasm] + hydron [periplasm] -> Coprogen unloaded (no Fe(III)) [extracellular space] + hydron [cytosol]

26. Ferrichrome transport via ton system (extracellular)
   Ferrichrome [extracellular space] + hydron [periplasm] -> Ferrichrome [periplasm] + hydron [cytosol]
   Genes: MEKAAHDD_01701 and MEKAAHDD_03687 and MEKAAHDD_03688 and MEKAAHDD_00146

27. Ferrichrome transport via ABC system (periplasm)
   ATP(4-) [cytosol] + Ferrichrome [periplasm] + water [cytosol] -> ADP(3-) [cytosol] + Ferrichrome [cytosol] + hydron [cytosol] + hydrogenphosphate [cytosol]
   Genes: MEKAAHDD_00149 and MEKAAHDD_00148 and MEKAAHDD_00147

28. Aerobactin transport via ton system (extracellular)
   Aerobactin [extracellular space] + hydron [periplasm] -> Aerobactin [periplasm] + hydron [cytosol]

29. Aerobactin transport via ABC system (periplasm)
   Aerobactin [periplasm] + ATP(4-) [cytosol] + water [cytosol] -> ADP(3-) [cytosol] + Aerobactin [cytosol] + hydron [cytosol] + hydrogenphosphate [cytosol]
   Genes: MEKAAHDD_00147 and MEKAAHDD_00149 and MEKAAHDD_00148

30. Fe(III)hydroxamine transport via ton system (extracellular)
   Fe(III)hydroxamate [extracellular space] + hydron [periplasm] -> Fe(III)hydroxamate [periplasm] + hydron [cytosol]
   Genes: MEKAAHDD_01701 and MEKAAHDD_03687 and MEKAAHDD_03688 and MEKAAHDD_00146

31. Ferric-dicitrate transport via ABC system (periplasm)
   ATP(4-) [cytosol] + Fe(III)hydroxamate [periplasm] + water [cytosol] -> ADP(3-) [cytosol] + Fe(III)hydroxamate [cytosol] + hydron [cytosol] + hydrogenphosphate [cytosol]
   Genes: MEKAAHDD_00147 and MEKAAHDD_00148 and MEKAAHDD_00149

32. Fe(III)hydroxamate unloaded secretion
   Fe(III)hydoxamate, unloaded [cytosol] + hydron [periplasm] -> Fe(III)hydoxamate, unloaded [periplasm] + hydron [cytosol]

33. Ferric 2,3-dihydroxybenzoylserine transport via ton system (extracellular)
   Ferric 2,3-dihydroxybenzoylserine [extracellular space] + hydron [periplasm] -> Ferric 2,3-dihydroxybenzoylserine [periplasm] + hydron [cytosol]
   Genes: (MEKAAHDD_01701 and MEKAAHDD_03687 and MEKAAHDD_03688 and MEKAAHDD_00855) or (MEKAAHDD_01701 and MEKAAHDD_03687 and MEKAAHDD_03688 and MEKAAHDD_02672)

34. Ferroxamine transport via ton system (extracellular)
   Generic ferrioxamine-Fe-III [extracellular space] + hydron [periplasm] -> Generic ferrioxamine-Fe-III [periplasm] + hydron [cytosol]
   Genes: MEKAAHDD_00146 and MEKAAHDD_01701 and MEKAAHDD_03687 and MEKAAHDD_03688

35. Ferroxamine transport via ABC system (periplasm)
   ATP(4-) [cytosol] + Generic ferrioxamine-Fe-III [periplasm] + water [cytosol] -> ADP(3-) [cytosol] + Generic ferrioxamine-Fe-III [cytosol] + hydron [cytosol] + hydrogenphosphate [cytosol]
   Genes: MEKAAHDD_00148 and MEKAAHDD_00149 and MEKAAHDD_00147

36. 2,3-diaminopropionate transport in via proton symport
   2,3-diaminopropionate [periplasm] + hydron [periplasm] -> 2,3-diaminopropionate [cytosol] + hydron [cytosol]

37. Fusidic acid transport via TolC system
   Fusidic acid [periplasm] + hydron [periplasm] -> Fusidic acid [extracellular space] + hydron [cytosol]
   Genes: (MEKAAHDD_00491 and MEKAAHDD_03712 and MEKAAHDD_00490) or (MEKAAHDD_00491 and MEKAAHDD_03712 and MEKAAHDD_02993)

38. Fusidic acid transport via diffusion (extracellular to periplasm)
   Fusidic acid [extracellular space] <-> Fusidic acid [periplasm]
   Genes: MEKAAHDD_02751 or MEKAAHDD_00980 or MEKAAHDD_01917 or MEKAAHDD_00303

39. Indole transport via proton symport, irreversible (periplasm)
   hydron [periplasm] + 3H-indole [periplasm] -> hydron [cytosol] + 3H-indole [cytosol]
   Genes: MEKAAHDD_03837

40. 1-O-methyl-Beta-D-glucuronate transport via proton symport (periplasm)
   hydron [periplasm] + 1-O-methyl-Beta-D-glucuronate [periplasm] -> hydron [cytosol] + 1-O-methyl-Beta-D-glucuronate [cytosol]
   Genes: MEKAAHDD_02009

41. Ferric-dicitrate transport via ton system (extracellular)
   Fe(III)dicitrate [extracellular space] + hydron [periplasm] -> Fe(III)dicitrate [periplasm] + hydron [cytosol]
   Genes: GAP

42. Iron transport from ferric-dicitrate via ABC system (periplasm)
   ATP(4-) [cytosol] + Fe(III)dicitrate [periplasm] + water [cytosol] -> ADP(3-) [cytosol] + 2 citrate(3-) [cytosol] + iron(3+) [cytosol] + hydron [cytosol] + hydrogenphosphate [cytosol]
   Genes: GAP

43. Nitrate reductase (Menaquinol-8) (periplasm)
   menaquinol-8 [cytosol] + nitrate [periplasm] -> water [periplasm] + menaquinone-8 [cytosol] + nitrite [periplasm]
   Genes: MEKAAHDD_02741 and MEKAAHDD_02738 and MEKAAHDD_02737

44. L-ascorbate transport via PEP:Pyr PTS (periplasm)
   L-ascorbic acid [periplasm] + phosphonatoenolpyruvate [cytosol] -> L-ascorbate-6-phosphate [cytosol] + pyruvate [cytosol]
   Genes: MEKAAHDD_04918 and MEKAAHDD_04920 and MEKAAHDD_02948 and MEKAAHDD_02949 and MEKAAHDD_04919

45. Maltotriose transport via diffusion (extracellular to periplasm) irreversible
   Maltotriose [extracellular space] -> Maltotriose [periplasm]
   Genes: MEKAAHDD_04757

46. Maltotriose transport via ABC system (periplasm)
   ATP(4-) [cytosol] + water [cytosol] + Maltotriose [periplasm] -> ADP(3-) [cytosol] + hydron [cytosol] + Maltotriose [cytosol] + hydrogenphosphate [cytosol]
   Genes: MEKAAHDD_04754 and MEKAAHDD_04756 and MEKAAHDD_04753 and MEKAAHDD_04752

47. MaltotetraoseMaltotriose transport via diffusion (extracellular to periplasm) irreversible
   Maltotetraose [extracellular space] -> Maltotetraose [periplasm]
   Genes: MEKAAHDD_04757

48. Maltotetraose transport via ABC system (periplasm)
   ATP(4-) [cytosol] + water [cytosol] + Maltotetraose [periplasm] -> ADP(3-) [cytosol] + hydron [cytosol] + Maltotetraose [cytosol] + hydrogenphosphate [cytosol]
   Genes: MEKAAHDD_04753 and MEKAAHDD_04752 and MEKAAHDD_04754 and MEKAAHDD_04756

49. MaltopentaoseMaltotriose transport via diffusion (extracellular to periplasm) irreversible
   Maltopentaose [extracellular space] -> Maltopentaose [periplasm]
   Genes: MEKAAHDD_04757

50. Maltopentaose transport via ABC system (periplasm)
   ATP(4-) [cytosol] + water [cytosol] + Maltopentaose [periplasm] -> ADP(3-) [cytosol] + hydron [cytosol] + Maltopentaose [cytosol] + hydrogenphosphate [cytosol]
   Genes: MEKAAHDD_04756 and MEKAAHDD_04752 and MEKAAHDD_04753 and MEKAAHDD_04754

51. Thiosulfate transport via diffusion (extracellular to periplasm)
   Thiosulfate [extracellular space] <-> Thiosulfate [periplasm]
   Genes: MEKAAHDD_00303 or MEKAAHDD_00980 or MEKAAHDD_01917 or MEKAAHDD_02751

52. Thiosulfate transport via ABC system (periplasm)
   ATP(4-) [cytosol] + water [cytosol] + Thiosulfate [periplasm] -> ADP(3-) [cytosol] + hydron [cytosol] + hydrogenphosphate [cytosol] + Thiosulfate [cytosol]
   Genes: (MEKAAHDD_02955 and MEKAAHDD_02954 and MEKAAHDD_02956 and MEKAAHDD_04625) or (MEKAAHDD_02954 and MEKAAHDD_02957 and MEKAAHDD_02956 and MEKAAHDD_02955)

53. Lipid (cold) A transport via ABC system (periplasm)
   ATP(4-) [cytosol] + water [cytosol] + Cold adapted KDO(2)-lipid (A) [cytosol] -> ADP(3-) [cytosol] + hydron [cytosol] + Cold adapted KDO(2)-lipid (A) [periplasm] + hydrogenphosphate [cytosol]
   Genes: MEKAAHDD_00965

54. Cold lipid A transport via ABC system (periplasm to extracellular)
   ATP(4-) [cytosol] + water [cytosol] + Cold adapted KDO(2)-lipid (A) [periplasm] -> ADP(3-) [cytosol] + hydron [cytosol] + Cold adapted KDO(2)-lipid (A) [extracellular space] + hydrogenphosphate [cytosol]
   Genes: MEKAAHDD_05046 and MEKAAHDD_05045 and MEKAAHDD_03878 and MEKAAHDD_03880 and MEKAAHDD_03879 and MEKAAHDD_00054 and MEKAAHDD_00668

55. D-methionine transport via diffusion (extracellular to periplasm)
   D-Methionine [extracellular space] <-> D-Methionine [periplasm]
   Genes: MEKAAHDD_00303 or MEKAAHDD_00980 or MEKAAHDD_01917 or MEKAAHDD_02751

56. D-methionine transport via ABC system (periplasm)
   ATP(4-) [cytosol] + water [cytosol] + D-Methionine [periplasm] -> ADP(3-) [cytosol] + hydron [cytosol] + D-Methionine [cytosol] + hydrogenphosphate [cytosol]
   Genes: MEKAAHDD_00195 and MEKAAHDD_00196 and MEKAAHDD_00194

57. 1,4-alpha-D-glucan transport via diffusion (extracellular to periplasm) irreversible
   1,4-alpha-D-glucan [extracellular space] -> 1,4-alpha-D-glucan [periplasm]
   Genes: MEKAAHDD_04757

58. 1,4-alpha-D-glucan transport via ABC system (periplasm)
   1,4-alpha-D-glucan [periplasm] + ATP(4-) [cytosol] + water [cytosol] -> 1,4-alpha-D-glucan [cytosol] + ADP(3-) [cytosol] + hydron [cytosol] + hydrogenphosphate [cytosol]
   Genes: MEKAAHDD_04752 and MEKAAHDD_04754 and MEKAAHDD_04756 and MEKAAHDD_04753

59. LalaDgluMdapDala (pentapeptide) transport via diffusion (extracellular to periplasm)
   L-alanine-D-glutamate-meso-2,6-diaminoheptanedioate-D-alanine [extracellular space] <-> L-alanine-D-glutamate-meso-2,6-diaminoheptanedioate-D-alanine [periplasm]
   Genes: MEKAAHDD_00303 or MEKAAHDD_00980 or MEKAAHDD_01917 or MEKAAHDD_02751

60. Tetrapeptide (LalaDgluMdapDala) transport via ABC system (periplasm)
   L-alanine-D-glutamate-meso-2,6-diaminoheptanedioate-D-alanine [periplasm] + ATP(4-) [cytosol] + water [cytosol] -> L-alanine-D-glutamate-meso-2,6-diaminoheptanedioate-D-alanine [cytosol] + ADP(3-) [cytosol] + hydron [cytosol] + hydrogenphosphate [cytosol]
   Genes: (MEKAAHDD_01463 and MEKAAHDD_01467 and MEKAAHDD_01464 and MEKAAHDD_01465 and MEKAAHDD_01466) or (MEKAAHDD_02697 and MEKAAHDD_02700 and MEKAAHDD_02698 and MEKAAHDD_02699)

61. LalaDgluMdap (tripeptide) transport via diffusion (extracellular to periplasm)
   L-alanine-D-glutamate-meso-2,6-diaminoheptanedioate [extracellular space] <-> L-alanine-D-glutamate-meso-2,6-diaminoheptanedioate [periplasm]
   Genes: MEKAAHDD_00303 or MEKAAHDD_00980 or MEKAAHDD_01917 or MEKAAHDD_02751

62. Tripeptide (LalaDgluMdap) transport via ABC system (periplasm)
   L-alanine-D-glutamate-meso-2,6-diaminoheptanedioate [periplasm] + ATP(4-) [cytosol] + water [cytosol] -> L-alanine-D-glutamate-meso-2,6-diaminoheptanedioate [cytosol] + ADP(3-) [cytosol] + hydron [cytosol] + hydrogenphosphate [cytosol]
   Genes: (MEKAAHDD_01465 and MEKAAHDD_01467 and MEKAAHDD_01464 and MEKAAHDD_01608 and MEKAAHDD_01466) or (MEKAAHDD_02697 and MEKAAHDD_02700 and MEKAAHDD_02698 and MEKAAHDD_02699) or (MEKAAHDD_01465 and MEKAAHDD_01467 and MEKAAHDD_01466 and MEKAAHDD_01464 and MEKAAHDD_01463)

63. GlcNAc-anhMurNAc transport via diffusion (extracellular to periplasm)
   N-Acetyl-D-glucosamine(anhydrous)N-Acetylmuramic acid [extracellular space] <-> N-Acetyl-D-glucosamine(anhydrous)N-Acetylmuramic acid [periplasm]
   Genes: MEKAAHDD_00303 or MEKAAHDD_00980 or MEKAAHDD_01917 or MEKAAHDD_02751

64. Transport (cytoplasm to periplasm)
   Undecaprenyl phosphate-4-amino-4-deoxy-L-arabinose [cytosol] -> Undecaprenyl phosphate-4-amino-4-deoxy-L-arabinose [periplasm]
   Genes: MEKAAHDD_02804 and MEKAAHDD_02803

65. 2-Acyl-sn-glycero-3-phosphoethanolamine (n-C12:0) transporter via facilitated diffusion (periplasm)
   2-Acyl-sn-glycero-3-phosphoethanolamine (n-C12:0) [periplasm] -> 2-Acyl-sn-glycero-3-phosphoethanolamine (n-C12:0) [cytosol]
   Genes: MEKAAHDD_03394

66. 2-Acyl-sn-glycero-3-phosphatidate (n-C12:0) transporter via facilitated diffusion (periplasm)
   2-dodecanoyl-sn-glycerol 3-phosphate [periplasm] -> 2-dodecanoyl-sn-glycerol 3-phosphate [cytosol]
   Genes: MEKAAHDD_03394

67. 2-Acyl-sn-glycero-3-phosphoglycerol (n-C18:0) transporter via facilitated diffusion (periplasm)
   2-Acyl-sn-glycero-3-phosphoglycerol (n-C18:0) [periplasm] -> 2-Acyl-sn-glycero-3-phosphoglycerol (n-C18:0) [cytosol]
   Genes: MEKAAHDD_03394

68. 2-Acyl-sn-glycero-3-phosphoglycerol (n-C14:1) transporter via facilitated diffusion (periplasm)
   2-Acyl-sn-glycero-3-phosphoglycerol (n-C14:1) [periplasm] -> 2-Acyl-sn-glycero-3-phosphoglycerol (n-C14:1) [cytosol]
   Genes: MEKAAHDD_03394

69. 2-Acyl-sn-glycero-3-phosphoglycerol (n-C16:1) transporter via facilitated diffusion (periplasm)
   2-Acyl-sn-glycero-3-phosphoglycerol (n-C16:1) [periplasm] -> 2-Acyl-sn-glycero-3-phosphoglycerol (n-C16:1) [cytosol]
   Genes: MEKAAHDD_03394

70. 2-Acyl-sn-glycero-3-phosphoglycerol (n-C18:1) transporter via facilitated diffusion (periplasm)
   2-Acyl-sn-glycero-3-phosphoglycerol (n-C18:1) [periplasm] -> 2-Acyl-sn-glycero-3-phosphoglycerol (n-C18:1) [cytosol]
   Genes: MEKAAHDD_03394

71. Phosphatidylglycerol transport via ABC system (n-C16:1, periplasm)
   ATP(4-) [cytosol] + water [cytosol] + Phosphatidylglycerol (dihexadec-9-enoyl, n-C16:1) [cytosol] -> ADP(3-) [cytosol] + hydron [cytosol] + Phosphatidylglycerol (dihexadec-9-enoyl, n-C16:1) [periplasm] + hydrogenphosphate [cytosol]
   Genes: MEKAAHDD_00965

72. Phosphatidylglycerophosphate transport via ABC system (n-C12:0, periplasm)
   ATP(4-) [cytosol] + water [cytosol] + Phosphatidylglycerophosphate (didodecanoyl, n-C12:0) [cytosol] -> ADP(3-) [cytosol] + hydron [cytosol] + Phosphatidylglycerophosphate (didodecanoyl, n-C12:0) [periplasm] + hydrogenphosphate [cytosol]
   Genes: MEKAAHDD_00965

73. Phosphatidylglycerophosphate transport via ABC system (n-C16:1, periplasm)
   ATP(4-) [cytosol] + water [cytosol] + Phosphatidylglycerophosphate (dihexadec-9-enoyl, n-C16:1) [cytosol] -> ADP(3-) [cytosol] + hydron [cytosol] + Phosphatidylglycerophosphate (dihexadec-9-enoyl, n-C16:1) [periplasm] + hydrogenphosphate [cytosol]
   Genes: MEKAAHDD_00965

74. Phosphatidylglycerophosphate transport via ABC system (n-C18:1, periplasm)
   ATP(4-) [cytosol] + water [cytosol] + Phosphatidylglycerophosphate (dioctadec-11-enoyl, n-C18:1) [cytosol] -> ADP(3-) [cytosol] + hydron [cytosol] + Phosphatidylglycerophosphate (dioctadec-11-enoyl, n-C18:1) [periplasm] + hydrogenphosphate [cytosol]
   Genes: MEKAAHDD_00965

75. Phosphatidate transport via ABC system (n-C12:0, periplasm)
   ATP(4-) [cytosol] + water [cytosol] + 1,2-didodecanoyl-sn-glycerol 3-phosphate [cytosol] -> ADP(3-) [cytosol] + hydron [cytosol] + 1,2-didodecanoyl-sn-glycerol 3-phosphate [periplasm] + hydrogenphosphate [cytosol]
   Genes: MEKAAHDD_00965

76. Phosphatidate transport via ABC system (n-C18:1, periplasm)
   ATP(4-) [cytosol] + water [cytosol] + 1,2-dioctadec-11-enoyl-sn-glycerol 3-phosphate [cytosol] -> ADP(3-) [cytosol] + hydron [cytosol] + 1,2-dioctadec-11-enoyl-sn-glycerol 3-phosphate [periplasm] + hydrogenphosphate [cytosol]
   Genes: MEKAAHDD_00965

77. 2-Acyl-sn-glycero-3-phosphoglycerol (n-C14:0) transporter via facilitated diffusion (periplasm)
   2-Acyl-sn-glycero-3-phosphoglycerol (n-C14:0) [periplasm] -> 2-Acyl-sn-glycero-3-phosphoglycerol (n-C14:0) [cytosol]
   Genes: MEKAAHDD_03394

78. 2-Acyl-sn-glycero-3-phosphoglycerol (n-C16:0) transporter via facilitated diffusion (periplasm)
   2-Acyl-sn-glycero-3-phosphoglycerol (n-C16:0) [periplasm] -> 2-Acyl-sn-glycero-3-phosphoglycerol (n-C16:0) [cytosol]
   Genes: MEKAAHDD_03394

79. Phosphatidylglycerol transport via ABC system (n-C16:0, periplasm)
   ATP(4-) [cytosol] + water [cytosol] + Phosphatidylglycerol (dihexadecanoyl, n-C16:0) [cytosol] -> ADP(3-) [cytosol] + hydron [cytosol] + Phosphatidylglycerol (dihexadecanoyl, n-C16:0) [periplasm] + hydrogenphosphate [cytosol]
   Genes: MEKAAHDD_00965

80. Phosphatidylglycerophosphate transport via ABC system (n-C14:0, periplasm)
   ATP(4-) [cytosol] + water [cytosol] + Phosphatidylglycerophosphate (ditetradecanoyl, n-C14:0) [cytosol] -> ADP(3-) [cytosol] + hydron [cytosol] + Phosphatidylglycerophosphate (ditetradecanoyl, n-C14:0) [periplasm] + hydrogenphosphate [cytosol]
   Genes: MEKAAHDD_00965

81. Maltohexaose transport via diffusion (extracellular to periplasm) irreversible
   Maltohexaose [extracellular space] -> Maltohexaose [periplasm]
   Genes: MEKAAHDD_04757

82. Maltohexaose transport via ABC system (periplasm)
   ATP(4-) [cytosol] + water [cytosol] + Maltohexaose [periplasm] -> ADP(3-) [cytosol] + hydron [cytosol] + Maltohexaose [cytosol] + hydrogenphosphate [cytosol]
   Genes: MEKAAHDD_04754 and MEKAAHDD_04752 and MEKAAHDD_04753 and MEKAAHDD_04756

83. 2,3-diaminopropionate transport via diffusion
   2,3-diaminopropionate [extracellular space] <-> 2,3-diaminopropionate [periplasm]
   Genes: MEKAAHDD_00303 or MEKAAHDD_00980 or MEKAAHDD_01917 or MEKAAHDD_02751

84. Murein polymerizing transglycosylase
   2 undecaprenyldiphospho-N-acetyl-(N-acetylglucosaminyl)muramoyl-L-alanyl-D-gamma-glutamyl-meso-2,6-diaminopimeloyl-D-alanyl-D-alanine(4-) [cytosol] -> 2 hydron [cytosol] + Two linked disacharide pentapeptide murein units (uncrosslinked, middle of chain) [periplasm] + 2 ditrans,polycis-undecaprenyl diphosphate(3-) [cytosol]
   Genes: (MEKAAHDD_01238 and MEKAAHDD_00086 and MEKAAHDD_03887) or (MEKAAHDD_04069 and MEKAAHDD_01238 and MEKAAHDD_00086) or (MEKAAHDD_03047 and MEKAAHDD_01238 and MEKAAHDD_00086) or (MEKAAHDD_00145 and MEKAAHDD_01238 and MEKAAHDD_00086)

85. Murein polymerizing transglycosylase 2 (three linked units)
   Two linked disacharide pentapeptide murein units (uncrosslinked, middle of chain) [periplasm] + undecaprenyldiphospho-N-acetyl-(N-acetylglucosaminyl)muramoyl-L-alanyl-D-gamma-glutamyl-meso-2,6-diaminopimeloyl-D-alanyl-D-alanine(4-) [cytosol] -> hydron [cytosol] + Three linked disacharide pentapeptide murein units (uncrosslinked, middle of chain) [periplasm] + ditrans,polycis-undecaprenyl diphosphate(3-) [cytosol]
   Genes: (MEKAAHDD_00145 and MEKAAHDD_01238 and MEKAAHDD_00086) or (MEKAAHDD_01238 and MEKAAHDD_00086 and MEKAAHDD_03887) or (MEKAAHDD_04069 and MEKAAHDD_01238 and MEKAAHDD_00086) or (MEKAAHDD_03047 and MEKAAHDD_01238 and MEKAAHDD_00086)

86. glucose transport via diffusion (extracellular to periplasm)
   D-glucopyranose [extracellular space] <-> D-glucopyranose [periplasm]
   Genes: MEKAAHDD_00303 or MEKAAHDD_00980 or MEKAAHDD_01917 or MEKAAHDD_02751

87. Core oligosaccharide lipid A transport via ABC system (periplasm)
   ATP(4-) [cytosol] + Core oligosaccharide lipid A [cytosol] + water [cytosol] -> ADP(3-) [cytosol] + Core oligosaccharide lipid A [periplasm] + hydron [cytosol] + hydrogenphosphate [cytosol]
   Genes: MEKAAHDD_00965

88. Core oligosaccharide lipid A transport via ABC system (periplasm to extracellular)
   ATP(4-) [cytosol] + Core oligosaccharide lipid A [periplasm] + water [cytosol] -> ADP(3-) [cytosol] + Core oligosaccharide lipid A [extracellular space] + hydron [cytosol] + hydrogenphosphate [cytosol]
   Genes: MEKAAHDD_00668 and MEKAAHDD_03879 and MEKAAHDD_05046 and MEKAAHDD_03880 and MEKAAHDD_03878 and MEKAAHDD_00054 and MEKAAHDD_05045

89. Phosphatidylethanolamine transport via ABC system (n-C14:1, periplasm)
   ATP(4-) [cytosol] + water [cytosol] + Phosphatidylethanolamine (ditetradec-7-enoyl, n-C14:1) [cytosol] -> ADP(3-) [cytosol] + hydron [cytosol] + Phosphatidylethanolamine (ditetradec-7-enoyl, n-C14:1) [periplasm] + hydrogenphosphate [cytosol]
   Genes: MEKAAHDD_00965

90. Phosphatidylethanolamine transport via ABC system (n-C16:1, periplasm)
   ATP(4-) [cytosol] + water [cytosol] + Phosphatidylethanolamine (dihexadec-9enoyl, n-C16:1) [cytosol] -> ADP(3-) [cytosol] + hydron [cytosol] + Phosphatidylethanolamine (dihexadec-9enoyl, n-C16:1) [periplasm] + hydrogenphosphate [cytosol]
   Genes: MEKAAHDD_00965

91. Phosphatidylglycerol transport via ABC system (n-C14:0, periplasm)
   ATP(4-) [cytosol] + water [cytosol] + Phosphatidylglycerol (ditetradecanoyl, n-C14:0) [cytosol] -> ADP(3-) [cytosol] + hydron [cytosol] + Phosphatidylglycerol (ditetradecanoyl, n-C14:0) [periplasm] + hydrogenphosphate [cytosol]
   Genes: MEKAAHDD_00965

92. Phosphatidylglycerol transport via ABC system (n-C14:1, periplasm)
   ATP(4-) [cytosol] + water [cytosol] + Phosphatidylglycerol (ditetradec-7-enoyl, n-C14:1) [cytosol] -> ADP(3-) [cytosol] + hydron [cytosol] + Phosphatidylglycerol (ditetradec-7-enoyl, n-C14:1) [periplasm] + hydrogenphosphate [cytosol]
   Genes: MEKAAHDD_00965

93. Phosphatidylglycerol transport via ABC system (n-C18:0, periplasm)
   ATP(4-) [cytosol] + water [cytosol] + Phosphatidylglycerol (dioctadecanoyl, n-C18:0) [cytosol] -> ADP(3-) [cytosol] + hydron [cytosol] + Phosphatidylglycerol (dioctadecanoyl, n-C18:0) [periplasm] + hydrogenphosphate [cytosol]
   Genes: MEKAAHDD_00965

94. Phosphatidylglycerol transport via ABC system (n-C18:1, periplasm)
   ATP(4-) [cytosol] + water [cytosol] + Phosphatidylglycerol (dioctadec-11-enoyl, n-C18:1) [cytosol] -> ADP(3-) [cytosol] + hydron [cytosol] + Phosphatidylglycerol (dioctadec-11-enoyl, n-C18:1) [periplasm] + hydrogenphosphate [cytosol]
   Genes: MEKAAHDD_00965

95. Phosphatidylglycerophosphate transport via ABC system (n-C14:1, periplasm)
   ATP(4-) [cytosol] + water [cytosol] + Phosphatidylglycerophosphate (ditetradec-7-enoyl, n-C14:1) [cytosol] -> ADP(3-) [cytosol] + hydron [cytosol] + Phosphatidylglycerophosphate (ditetradec-7-enoyl, n-C14:1) [periplasm] + hydrogenphosphate [cytosol]
   Genes: MEKAAHDD_00965

96. Phosphatidylglycerophosphate transport via ABC system (n-C16:0, periplasm)
   ATP(4-) [cytosol] + water [cytosol] + Phosphatidylglycerophosphate (dihexadecanoyl, n-C16:0) [cytosol] -> ADP(3-) [cytosol] + hydron [cytosol] + Phosphatidylglycerophosphate (dihexadecanoyl, n-C16:0) [periplasm] + hydrogenphosphate [cytosol]
   Genes: MEKAAHDD_00965

97. Phosphatidylglycerophosphate transport via ABC system (n-C18:0, periplasm)
   ATP(4-) [cytosol] + water [cytosol] + Phosphatidylglycerophosphate (dioctadecanoyl, n-C18:0) [cytosol] -> ADP(3-) [cytosol] + hydron [cytosol] + Phosphatidylglycerophosphate (dioctadecanoyl, n-C18:0) [periplasm] + hydrogenphosphate [cytosol]
   Genes: MEKAAHDD_00965

98. Phosphatidylglycerol transport via ABC system (n-C12:0, periplasm)
   ATP(4-) [cytosol] + water [cytosol] + Phosphatidylglycerol (didodecanoyl, n-C12:0) [cytosol] -> ADP(3-) [cytosol] + hydron [cytosol] + Phosphatidylglycerol (didodecanoyl, n-C12:0) [periplasm] + hydrogenphosphate [cytosol]
   Genes: MEKAAHDD_00965

99. Phosphatidylethanolamine transport via ABC system (n-C14:0, periplasm)
   ATP(4-) [cytosol] + water [cytosol] + Phosphatidylethanolamine (ditetradecanoyl, n-C14:0) [cytosol] -> ADP(3-) [cytosol] + hydron [cytosol] + Phosphatidylethanolamine (ditetradecanoyl, n-C14:0) [periplasm] + hydrogenphosphate [cytosol]
   Genes: MEKAAHDD_00965

100. 2-Acyl-sn-glycero-3-phosphoethanolamine (n-C14:1) transporter via facilitated diffusion (periplasm)
   2-Acyl-sn-glycero-3-phosphoethanolamine (n-C14:1) [periplasm] -> 2-Acyl-sn-glycero-3-phosphoethanolamine (n-C14:1) [cytosol]
   Genes: MEKAAHDD_03394

101. 2-Acyl-sn-glycero-3-phosphoethanolamine (n-C16:1) transporter via facilitated diffusion (periplasm)
   2-Acyl-sn-glycero-3-phosphoethanolamine (n-C16:1) [periplasm] -> 2-Acyl-sn-glycero-3-phosphoethanolamine (n-C16:1) [cytosol]
   Genes: MEKAAHDD_03394

102. 2-Acyl-sn-glycero-3-phosphatidate (n-C16:1) transporter via facilitated diffusion (periplasm)
   2-hexadec-9-enoyl-sn-glycerol 3-phosphate [periplasm] -> 2-hexadec-9-enoyl-sn-glycerol 3-phosphate [cytosol]
   Genes: MEKAAHDD_03394

103. 2-Acyl-sn-glycero-3-phosphatidate (n-C18:1) transporter via facilitated diffusion (periplasm)
   2-octadec-11-enoyl-sn-glycerol 3-phosphate [periplasm] -> 2-octadec-11-enoyl-sn-glycerol 3-phosphate [cytosol]
   Genes: MEKAAHDD_03394

104. 2-Acyl-sn-glycero-3-phosphoglycerol (n-C12:0) transporter via facilitated diffusion (periplasm)
   2-Acyl-sn-glycero-3-phosphoglycerol (n-C12:0) [periplasm] -> 2-Acyl-sn-glycero-3-phosphoglycerol (n-C12:0) [cytosol]
   Genes: MEKAAHDD_03394

105. Phosphatidate transport via ABC system (n-C14:1, periplasm)
   ATP(4-) [cytosol] + water [cytosol] + 1,2-ditetradec-7-enoyl-sn-glycerol 3-phosphate [cytosol] -> ADP(3-) [cytosol] + hydron [cytosol] + 1,2-ditetradec-7-enoyl-sn-glycerol 3-phosphate [periplasm] + hydrogenphosphate [cytosol]
   Genes: MEKAAHDD_00965

106. Phosphatidate transport via ABC system (n-C16:1, periplasm)
   ATP(4-) [cytosol] + water [cytosol] + 1,2-dihexadec-9-enoyl-sn-glycerol 3-phosphate [cytosol] -> ADP(3-) [cytosol] + hydron [cytosol] + 1,2-dihexadec-9-enoyl-sn-glycerol 3-phosphate [periplasm] + hydrogenphosphate [cytosol]
   Genes: MEKAAHDD_00965

107. Phosphatidate transport via ABC system (n-C18:0, periplasm)
   ATP(4-) [cytosol] + water [cytosol] + 1,2-dioctadecanoyl-sn-glycerol 3-phosphate [cytosol] -> ADP(3-) [cytosol] + hydron [cytosol] + 1,2-dioctadecanoyl-sn-glycerol 3-phosphate [periplasm] + hydrogenphosphate [cytosol]
   Genes: MEKAAHDD_00965

108. Phosphatidylethanolamine transport via ABC system (n-C12:0, periplasm)
   ATP(4-) [cytosol] + water [cytosol] + Phosphatidylethanolamine (didodecanoyl, n-C12:0) [cytosol] -> ADP(3-) [cytosol] + hydron [cytosol] + Phosphatidylethanolamine (didodecanoyl, n-C12:0) [periplasm] + hydrogenphosphate [cytosol]
   Genes: MEKAAHDD_00965

109. DsbA protein reoxidation reaction (aerobic)
   Periplasmic protein disulfide isomerase I (reduced) [periplasm] + ubiquinone-8 [cytosol] -> Periplasmic protein disulfide isomerase I (oxidized) [periplasm] + ubiquinol-8 [cytosol]
   Genes: MEKAAHDD_01401 and MEKAAHDD_04560

110. Thiol:disulfide reductase (DsbC)
   Protein disulfide isomerase II (oxidized) [periplasm] + Fused thiol:disulfide interchange protein (reduced) [cytosol] -> Protein disulfide isomerase II (reduced) [periplasm] + Fused thiol:disulfide interchange protein (oxidized) [cytosol]
   Genes: MEKAAHDD_03465 and MEKAAHDD_04979

111. 2-Acyl-sn-glycero-3-phosphoethanolamine (n-C18:1) transporter via facilitated diffusion (periplasm)
   2-Acyl-sn-glycero-3-phosphoethanolamine (n-C18:1) [periplasm] -> 2-Acyl-sn-glycero-3-phosphoethanolamine (n-C18:1) [cytosol]
   Genes: MEKAAHDD_03394

112. 2-Acyl-sn-glycero-3-phosphatidate (n-C14:0) transporter via facilitated diffusion (periplasm)
   2-tetradecanoyl-sn-glycerol 3-phosphate [periplasm] -> 2-tetradecanoyl-sn-glycerol 3-phosphate [cytosol]
   Genes: MEKAAHDD_03394

113. 2-Acyl-sn-glycero-3-phosphatidate (n-C16:0) transporter via facilitated diffusion (periplasm)
   2-hexadecanoyl-sn-glycerol 3-phosphate [periplasm] -> 2-hexadecanoyl-sn-glycerol 3-phosphate [cytosol]
   Genes: MEKAAHDD_03394

114. 2-Acyl-sn-glycero-3-phosphatidate (n-C18:0) transporter via facilitated diffusion (periplasm)
   2-octadecanoyl-sn-glycerol 3-phosphate [periplasm] -> 2-octadecanoyl-sn-glycerol 3-phosphate [cytosol]
   Genes: MEKAAHDD_03394

115. 2-Acyl-sn-glycero-3-phosphatidate (n-C14:1) transporter via facilitated diffusion (periplasm)
   2-tetradec-7-enoyl-sn-glycerol 3-phosphate [periplasm] -> 2-tetradec-7-enoyl-sn-glycerol 3-phosphate [cytosol]
   Genes: MEKAAHDD_03394

116. Phosphatidylethanolamine transport via ABC system (n-C18:1, periplasm)
   ATP(4-) [cytosol] + water [cytosol] + Phosphatidylethanolamine (dioctadec-11-enoyl, n-C18:1) [cytosol] -> ADP(3-) [cytosol] + hydron [cytosol] + Phosphatidylethanolamine (dioctadec-11-enoyl, n-C18:1) [periplasm] + hydrogenphosphate [cytosol]
   Genes: MEKAAHDD_00965

117. Thiol:disulfide reductase (DsbG)
   Fused thiol:disulfide interchange protein (reduced) [cytosol] + Periplasmic disulfide isomerase/thiol-disulphide oxidase (oxidized) [periplasm] -> Fused thiol:disulfide interchange protein (oxidized) [cytosol] + Periplasmic disulfide isomerase/thiol-disulphide oxidase (reduced) [periplasm]
   Genes: MEKAAHDD_00632 and MEKAAHDD_04979

118. Arabinose modified core oligosaccharide lipid A transport via ABC system (periplasm to extracellular)
   4-Amino-4-deoxy-L-arabinose modified core oligosaccharide lipid A [periplasm] + ATP(4-) [cytosol] + water [cytosol] -> 4-Amino-4-deoxy-L-arabinose modified core oligosaccharide lipid A [extracellular space] + ADP(3-) [cytosol] + hydron [cytosol] + hydrogenphosphate [cytosol]
   Genes: MEKAAHDD_05046 and MEKAAHDD_05045 and MEKAAHDD_03878 and MEKAAHDD_03880 and MEKAAHDD_03879 and MEKAAHDD_00054 and MEKAAHDD_00668

119. Enterobacterial common antigen (x4) core oligosaccharide lipid A transport via ABC system (periplasm to extracellular)
   ATP(4-) [cytosol] + (enterobacterial common antigen)x4 core oligosaccharide lipid A [periplasm] + water [cytosol] -> ADP(3-) [cytosol] + (enterobacterial common antigen)x4 core oligosaccharide lipid A [extracellular space] + hydron [cytosol] + hydrogenphosphate [cytosol]
   Genes: MEKAAHDD_05046 and MEKAAHDD_05045 and MEKAAHDD_03878 and MEKAAHDD_03880 and MEKAAHDD_03879 and MEKAAHDD_00054 and MEKAAHDD_00668

120. Core oligosaccharide lipid A diphosphate transport via ABC system (periplasm to extracellular)
   ATP(4-) [cytosol] + Core oligosaccharide lipid A diphosphate [periplasm] + water [cytosol] -> ADP(3-) [cytosol] + Core oligosaccharide lipid A diphosphate [extracellular space] + hydron [cytosol] + hydrogenphosphate [cytosol]
   Genes: MEKAAHDD_05046 and MEKAAHDD_05045 and MEKAAHDD_03878 and MEKAAHDD_03880 and MEKAAHDD_03879 and MEKAAHDD_00054 and MEKAAHDD_00668

121. 23dhbsz3 Fe III transport via ABC system periplasm
   ATP(4-) [cytosol] + 2-3-dihydroxybenzoylserine trimer-Fe-III [periplasm] + water [cytosol] -> ADP(3-) [cytosol] + 2-3-dihydroxybenzoylserine trimer-Fe-III [cytosol] + hydron [cytosol] + hydrogenphosphate [cytosol]
   Genes: MEKAAHDD_00614 and MEKAAHDD_00615 and MEKAAHDD_00616 and MEKAAHDD_00618

122. FAD transporter, periplasm
   Flavin adenine dinucleotide oxidized [cytosol] -> Flavin adenine dinucleotide oxidized [periplasm]
   Genes: MEKAAHDD_02506

123. FAD transport, outer membrane
   Flavin adenine dinucleotide oxidized [periplasm] <-> Flavin adenine dinucleotide oxidized [extracellular space]
   Genes: MEKAAHDD_00303 or MEKAAHDD_02751 or MEKAAHDD_01917 or MEKAAHDD_00980

124. 1-O-methyl-Beta-D-glucuronate via diffusion (extracellular)
   1-O-methyl-Beta-D-glucuronate [extracellular space] <-> 1-O-methyl-Beta-D-glucuronate [periplasm]
   Genes: MEKAAHDD_01917 or MEKAAHDD_00303 or MEKAAHDD_02751 or MEKAAHDD_00980

125. FMN transporter, periplasm
   FMN [cytosol] -> FMN [periplasm]
   Genes: MEKAAHDD_02506

126. FMN transport, outer membrane
   FMN [periplasm] <-> FMN [extracellular space]
   Genes: MEKAAHDD_00980 or MEKAAHDD_00303 or MEKAAHDD_02751 or MEKAAHDD_01917

127. manganese transport in via permease (no H+)
   manganese(2+) [cytosol] -> manganese(2+) [periplasm]
   Genes: MEKAAHDD_02251

128. O16 antigen (x4) core oligosaccharide lipid A transport via ABC system (periplasm to extracellular)
   ATP(4-) [cytosol] + water [cytosol] + (O16 antigen)x4 core oligosaccharide lipid A [periplasm] -> ADP(3-) [cytosol] + hydron [cytosol] + (O16 antigen)x4 core oligosaccharide lipid A [extracellular space] + hydrogenphosphate [cytosol]
   Genes: MEKAAHDD_05046 and MEKAAHDD_05045 and MEKAAHDD_03878 and MEKAAHDD_03880 and MEKAAHDD_03879 and MEKAAHDD_00054 and MEKAAHDD_00668

129. Phosphoethanolamine lipid A transport via ABC system (periplasm to extracellular)
   ATP(4-) [cytosol] + Phosphoethanolamine KDO(2)-lipid (A) [periplasm] + water [cytosol] -> ADP(3-) [cytosol] + Phosphoethanolamine KDO(2)-lipid (A) [extracellular space] + hydron [cytosol] + hydrogenphosphate [cytosol]
   Genes: MEKAAHDD_05046 and MEKAAHDD_05045 and MEKAAHDD_03878 and MEKAAHDD_03880 and MEKAAHDD_03879 and MEKAAHDD_00054 and MEKAAHDD_00668

130. O16 antigen (flippase, cytoplasm to periplasm)
   O16 antigen undecaprenyl diphosphate [cytosol] -> O16 antigen undecaprenyl diphosphate [periplasm]
   Genes: GAP

131. Transport of poly-?-1,6-N-acetyl-D-glucosamine (poly-?-1,6-N-acetyl-D-glucosamine synthase)
   Poly-?-1,6-N-acetyl-D-glucosamine [cytosol] -> Poly-?-1,6-N-acetyl-D-glucosamine [periplasm]
   Genes: GAP

132. Phosphoethanolamine lipid IVa transport via vector periplasm to extracellular
   1' Phosphoethanolamin lipidIVa [periplasm] -> Periplasmic lipid A binding protein [periplasm] + 1' Phosphoethanolamin lipidIVa [extracellular space]
   Genes: MEKAAHDD_01886

Genes: MEKAAHDD_00303, MEKAAHDD_00980, MEKAAHDD_01917, MEKAAHDD_02751, MEKAAHDD_02955, MEKAAHDD_02954, MEKAAHDD_02956, MEKAAHDD_04625, MEKAAHDD_02957, MEKAAHDD_02740, MEKAAHDD_02737, MEKAAHDD_02739, MEKAAHDD_02741, MEKAAHDD_02738, MEKAAHDD_01828, MEKAAHDD_01827, MEKAAHDD_01829, MEKAAHDD_01830, MEKAAHDD_01443, MEKAAHDD_01446, MEKAAHDD_01445, MEKAAHDD_01444, MEKAAHDD_02938, MEKAAHDD_00148, MEKAAHDD_00149, MEKAAHDD_00147, MEKAAHDD_00615, MEKAAHDD_00618, MEKAAHDD_00616, MEKAAHDD_00614, MEKAAHDD_04918, MEKAAHDD_04920, MEKAAHDD_02948, MEKAAHDD_02949, MEKAAHDD_04919, MEKAAHDD_01270, MEKAAHDD_01701, MEKAAHDD_03687, MEKAAHDD_03688, MEKAAHDD_00609, MEKAAHDD_04757, MEKAAHDD_00965, MEKAAHDD_04839, MEKAAHDD_04840, MEKAAHDD_04841, MEKAAHDD_04842, MEKAAHDD_01465, MEKAAHDD_01467, MEKAAHDD_01464, MEKAAHDD_01608, MEKAAHDD_01466, MEKAAHDD_02697, MEKAAHDD_02700, MEKAAHDD_02698, MEKAAHDD_02699, MEKAAHDD_01463, MEKAAHDD_00462, MEKAAHDD_04754, MEKAAHDD_04752, MEKAAHDD_04753, MEKAAHDD_04756, MEKAAHDD_00195, MEKAAHDD_00196, MEKAAHDD_00194, MEKAAHDD_00146, MEKAAHDD_02950, MEKAAHDD_02961, MEKAAHDD_02804, MEKAAHDD_02803, MEKAAHDD_03394, MEKAAHDD_00855, MEKAAHDD_02672, MEKAAHDD_01238, MEKAAHDD_00086, MEKAAHDD_03887, MEKAAHDD_04069, MEKAAHDD_03047, MEKAAHDD_00145, MEKAAHDD_01401, MEKAAHDD_04560, MEKAAHDD_03465, MEKAAHDD_04979, MEKAAHDD_00632, MEKAAHDD_05046, MEKAAHDD_05045, MEKAAHDD_03878, MEKAAHDD_03880, MEKAAHDD_03879, MEKAAHDD_00054, MEKAAHDD_00668, MEKAAHDD_00491, MEKAAHDD_03712, MEKAAHDD_00490, MEKAAHDD_02993, MEKAAHDD_02506, MEKAAHDD_03837, MEKAAHDD_02009, MEKAAHDD_02251, GAP, MEKAAHDD_01886